AGORA2 Escherichia coli PCN033: Cell wall biosynthesis
Organism: Escherichia coli PCN033
36 reactions and 22 genes.

reaction | equation | compartment | EC | gene rule | PMID
ETHAAL: Ethanolamine ammonia-lyase | Ethanolamine => Acetaldehyde + Ammonium | cytosol | 4.3.1.7 | PPECC33_RS12955 or PPECC33_RS12950 | -
G1PACT: glucosamine-1-phosphate N-acetyltransferase | Acetyl-CoA + D-Glucosamine 1-phosphate => N-Acetyl-D-glucosamine 1-phosphate + CoA + H+ | cytosol | 2.3.1.157 | 1001989.3.3693_5_4.peg | -
GLNSP1: glutamine synthetase (uaaAgld) | ATP + Ammonium + Undecaprenyl-diphospho-N-acetylmuramoyl-(N-acetylglucosamine)-L-alanyl-D-glutamyl-L-lysyl-D-alanyl-D-alanine => ADP + H+ + phosphate + Undecaprenyl-diphospho-N-acetylmuramoyl-(N-acetylglucosamine)-L-alanyl-D-glutaminyl-L-lysyl-D-alanyl-D-alanine | cytosol | 6.3.1.2 | PPECC33_RS21175 | -
HBCD: 3-hydroxybutyryl-CoA dehydrogenase | 3-hydroxyadipyl-CoA + NAD+ => 2 H+ + NADH + 3-Oxoadipyl-CoA | cytosol | 1.1.1.157 | - | -
HDG3PACT: Hexadecanoyl(palmitoyl)-glycerol-3-phosphate O-acyltransferase | Glycerol 3-phosphate + fa6coa,Iso-C16:0 CoA Isohexadecanoyl-CoA <=> 1-hexadecanoyl-sn-glycerol 3-phosphate + CoA | cytosol | - | PPECC33_RS22325 or (PPECC33_RS16855 and PPECC33_RS05885) | -
PGAMT: phosphoglucosamine mutase | D-Glucosamine 1-phosphate <=> D-Glucosamine 6-phosphate | cytosol | 5.4.2.10 | 1001989.3.3103_3.peg | -
SGAT: Stearoyl-glycerol-3-phosphate O-acyltransferase | Glycerol 3-phosphate + Stearoyl-CoA (n-C18:0CoA) => 1-octadecanoyl-sn-glycerol 3-phosphate + CoA | cytosol | - | PPECC33_RS22325 or (PPECC33_RS05885 and PPECC33_RS16855) | -
TDG3PACT: Tetradecanoyl-CoA(myristoyl)-glycerol-3-phosphate O-acyltransferase | Glycerol 3-phosphate + Tetradecanoyl-CoA (n-C14:0CoA) <=> 1-tetradecanoyl-sn-glycerol 3-phosphate + CoA | cytosol | - | PPECC33_RS22325 or (PPECC33_RS16855 and PPECC33_RS05885) | -
TDPAGTA: dTDP-4-amino-4,6-dideoxy-D-glucose transaminase | dTDP-4-dehydro-6-deoxy-alpha-D-glucose(2-) + L-glutamate => 2-Oxoglutarate + dTDP-4-amino-4,6-dideoxy-D-galactose | cytosol | 2.6.1.59 | PPECC33_RS20760 | -
TDPADGAT: dTDP-4-amino-4,6-dideoxy-D-glucose acetyltransferase | Acetyl-CoA + dTDP-4-amino-4,6-dideoxy-D-galactose => CoA + dTDP-4-acetamido-4,6-dideoxy-D-galactose + H+ | cytosol | 2.3.1.210 | PPECC33_RS20755 | -
TDPDRE: DTDP-4-Dehydrorhamnose 3, 5-Epimerase | dTDP-4-dehydro-6-deoxy-alpha-D-glucose(2-) => dTDP-4-dehydro-6-deoxy-L-mannose(2-) | cytosol | 5.1.3.13 | - | -
TECA5S140: myristoyl-lipoteichoic acid synthesis (n=24), linked, N-acetylglucosamine substituted | Myristoyllipoteichoic acid (n=24), linked, unsubstituted + 24 UDP-N-acetyl-alpha-D-glucosamine(2-) <=> 24 H+ + Myristoyllipoteichoic acid (n=24), linked, N-acetyl-D-glucosamine + 24 UDP | cytosol | 2.7.8.- | PPECC33_RS20725 | -
TECA5S160: palmitoyl-lipoteichoic acid synthesis (n=24), linked, N-acetylglucosamine substituted | Palmitoyllipoteichoic acid (n=24), linked, unsubstituted + 24 UDP-N-acetyl-alpha-D-glucosamine(2-) <=> 24 H+ + Palmitoyllipoteichoic acid (n=24), linked, N-acetyl-D-glucosamine + 24 UDP | cytosol | 2.7.8.- | PPECC33_RS20725 | -
TECA5S180: stearoyl-lipoteichoic acid synthesis (n=24), linked, N-acetylglucosamine substituted | Stearoyllipoteichoic acid (n=24), linked, unsubstituted + 24 UDP-N-acetyl-alpha-D-glucosamine(2-) <=> 24 H+ + Stearoyllipoteichoic acid (n=24), linked, N-acetyl-D-glucosamine + 24 UDP | cytosol | 2.7.8.- | PPECC33_RS20725 | -
TECA5SAI15: anteisopentadecanoyl-lipoteichoic acid synthesis (n=24), linked, N-acetylglucosamine substituted | Anteisopentadecanoyllipoteichoic acid (n=24), linked, unsubstituted + 24 UDP-N-acetyl-alpha-D-glucosamine(2-) <=> Anteisopentadecanoyllipoteichoic acid (n=24), linked, N-acetyl-D-glucosamine + 24 H+ + 24 UDP | cytosol | 2.7.8.- | PPECC33_RS20725 | -
TECA5SAI17: anteisoheptadecanoyl-lipoteichoic acid synthesis (n=24), linked, N-acetylglucosamine substituted | Anteisoheptadecanoyllipoteichoic acid (n=24), linked, unsubstituted + 24 UDP-N-acetyl-alpha-D-glucosamine(2-) <=> Anteisoheptadecanoyllipoteichoic acid (n=24), linked, N-acetyl-D-glucosamine + 24 H+ + 24 UDP | cytosol | 2.7.8.- | PPECC33_RS20725 | -
TECA5SI14: isotetradecanoyl-lipoteichoic acid synthesis (n=24), linked, N-acetylglucosamine substituted | Isotetradecanoyllipoteichoic acid (n=24), linked, unsubstituted + 24 UDP-N-acetyl-alpha-D-glucosamine(2-) <=> 24 H+ + Isotetradecanoyllipoteichoic acid (n=24), linked, N-acetyl-D-glucosamine + 24 UDP | cytosol | 2.7.8.- | PPECC33_RS20725 | -
TECA5SI15: isopentadecanoyl-lipoteichoic acid synthesis (n=24), linked, N-acetylglucosamine substituted | Isopentadecanoyllipoteichoic acid (n=24), linked, unsubstituted + 24 UDP-N-acetyl-alpha-D-glucosamine(2-) <=> 24 H+ + Isopentadecanoyllipoteichoic acid (n=24), linked, N-acetyl-D-glucosamine + 24 UDP | cytosol | 2.7.8.- | PPECC33_RS20725 | -
TECA5SI16: isohexadecanoyl-lipoteichoic acid synthesis (n=24), linked, N-acetylglucosamine substituted | Isohexadecanoyllipoteichoic acid (n=24), linked, unsubstituted + 24 UDP-N-acetyl-alpha-D-glucosamine(2-) <=> 24 H+ + Isohexadecanoyllipoteichoic acid (n=24), linked, N-acetyl-D-glucosamine + 24 UDP | cytosol | 2.7.8.- | PPECC33_RS20725 | -
TECA5SI17: isoheptadecanoyl-lipoteichoic acid synthesis (n=24), linked, N-acetylglucosamine substituted | Isoheptadecanoyllipoteichoic acid (n=24), linked, unsubstituted + 24 UDP-N-acetyl-alpha-D-glucosamine(2-) <=> 24 H+ + Isoheptadecanoyllipoteichoic acid (n=24), linked, N-acetyl-D-glucosamine + 24 UDP | cytosol | 2.7.8.- | PPECC33_RS20725 | -
UAPGR: UDP-N-acetylenolpyruvoylglucosamine reductase | H+ + NADPH + UDP-N-acetyl-3-O-(1-carboxyvinyl)-D-glucosamine => NADP+ + UDP-N-acetylmuramate | cytosol | 1.1.1.158 | PPECC33_RS21920 | -
UAMAS: UDP-N-acetylmuramoyl-L-alanine synthetase | L-alanine + ATP + UDP-N-acetylmuramate => ADP + H+ + phosphate + UDP-N-acetylmuramoyl-L-alanine | cytosol | 6.3.2.8 | PPECC33_RS00500 | -
UAMAGS: UDP-N-acetylmuramoyl-L-alanyl-D-glutamate synthetase | ATP + D-Glutamate + UDP-N-acetylmuramoyl-L-alanine => ADP + H+ + phosphate + UDP-N-acetylmuramoyl-L-alanyl-D-glutamate | cytosol | 6.3.2.9 | PPECC33_RS00485 | -
UAAGDS: UDP-N-acetylmuramoyl-L-alanyl-D-glutamyl-meso-2,6-diaminopimelate synthetase | meso-2,6-Diaminoheptanedioate + ATP + UDP-N-acetylmuramoyl-L-alanyl-D-glutamate => ADP + H+ + phosphate + UDP-N-acetylmuramoyl-L-alanyl-D-gamma-glutamyl-meso-2,6-diaminopimelate | cytosol | 6.3.2.13 | PPECC33_RS00470 | -
UGMDDS: UDP-N-acetylmuramoyl-L-alanyl-D-glutamyl-meso-2,6-diaminopimeloyl-D-alanyl-D-alanine synthetase | D-Alanyl-D-alanine + ATP + UDP-N-acetylmuramoyl-L-alanyl-D-gamma-glutamyl-meso-2,6-diaminopimelate => ADP + H+ + phosphate + UDP-N-acetylmuramoyl-L-alanyl-D-glutamyl-meso-2,6-diaminopimeloyl-D-alanyl-D-alanine | cytosol | 6.3.2.15 | - | -
PAPPT3: phospho-N-acetylmuramoyl-pentapeptide-transferase (meso-2,6-diaminopimelate) | Undecaprenyl phosphate + UDP-N-acetylmuramoyl-L-alanyl-D-glutamyl-meso-2,6-diaminopimeloyl-D-alanyl-D-alanine => Undecaprenyl-diphospho-N-acetylmuramoyl-L-alanyl-D-glutamyl-meso-2,6-diaminopimeloyl-D-alanyl-D-alanine + UMP | cytosol | 2.7.8.13 | PPECC33_RS00480 | -
UAGPT3: UDP-N-acetylglucosamine-N-acetylmuramyl-(pentapeptide)pyrophosphoryl-undecaprenol N-acetylglucosamine transferase | UDP-N-acetyl-alpha-D-glucosamine(2-) + Undecaprenyl-diphospho-N-acetylmuramoyl-L-alanyl-D-glutamyl-meso-2,6-diaminopimeloyl-D-alanyl-D-alanine => H+ + Undecaprenyl-diphospho-N-acetylmuramoyl-(N-acetylglucosamine)-L-ala-D-glu-meso-2,6-diaminopimeloyl-D-ala-D-ala + UDP | cytosol | 2.4.1.227 | PPECC33_RS00495 | -
GLNSP3: glutamine synthetase (uaagmda) | ATP + Ammonium + Undecaprenyl-diphospho-N-acetylmuramoyl-(N-acetylglucosamine)-L-ala-D-glu-meso-2,6-diaminopimeloyl-D-ala-D-ala => ADP + H+ + phosphate + Undecaprenyl-diphospho-N-acetylmuramoyl-(N-acetylglucosamine)-L-alanyl-D-glutaminyl-meso-2,6-diaminopimeloyl-D-alanyl-D-alanine | cytosol | 6.3.1.2 | PPECC33_RS21175 | -
PEPGLY: Peptidoglycan subunit synthesis | Peptidoglycan polymer (n-1 subunits) + H+ + Undecaprenyl-diphospho-N-acetylmuramoyl-(N-acetylglucosamine)-L-ala-D-glu-meso-2,6-diaminopimeloyl-D-ala-D-ala => Peptidoglycan polymer (n subunits) + CO2 + Undecaprenyl diphosphate | cytosol | - | PPECC33_RS00790 or PPECC33_RS18430 | -
UDCPDP: undecaprenyl-diphosphatase | H2O + Undecaprenyl diphosphate => H+ + phosphate + Undecaprenyl phosphate | cytosol | 3.6.1.27 | PPECC33_RS16845 | -
ACGAMT: UDP-N-acetylglucosamine:undecaprenylphosphate N-acetylglucosamine -1-phosphate transferase | UDP-N-acetyl-alpha-D-glucosamine(2-) + Undecaprenyl phosphate => UMP + Undecaprenyl diphospho N-acetyl-glucosamine | cytosol | 2.7.8.33 | PPECC33_RS20725 | -
PAPPT2: phospho-N-acetylmuramoyl-pentapeptide-transferase (gamma-glutamate) | UDP-N-acetylmuramoyl-L-alanyl-gamma-D-glutamyl-L-lysyl-D-alanyl-D-alanine + Undecaprenyl phosphate => Undecaprenyl-diphospho-N-acetylmuramoyl-L-alanyl-gamma-D-glutamyl-L-lysyl-D-alanyl-D-alanine + UMP | cytosol | 2.7.8.13 | PPECC33_RS00480 | -
UAGPT2: UDP-N-acetylglucosamine-N-acetylmuramyl-(pentapeptide)pyrophosphoryl-undecaprenol N-acetylglucosamine transferase | Undecaprenyl-diphospho-N-acetylmuramoyl-L-alanyl-gamma-D-glutamyl-L-lysyl-D-alanyl-D-alanine + UDP-N-acetyl-alpha-D-glucosamine(2-) => H+ + Undecaprenyl-diphospho-N-acetylmuramoyl-(N-acetylglucosamine)-L-alanyl-gamma-D-glutamyl-L-lysyl-D-alanyl-D-alanine + UDP | cytosol | 2.4.1.227 | PPECC33_RS00495 | -
GLNSP2: glutamine synthetase (uaaGgla) | ATP + Ammonium + Undecaprenyl-diphospho-N-acetylmuramoyl-(N-acetylglucosamine)-L-alanyl-gamma-D-glutamyl-L-lysyl-D-alanyl-D-alanine => ADP + H+ + phosphate + Undecaprenyl-diphospho-N-acetylmuramoyl-(N-acetylglucosamine)-L-alanyl-D-isoglutaminyl-L-lysyl-D-alanyl-D-alanine | cytosol | 6.3.1.2 | PPECC33_RS21175 | -
UDCPDPS: Undecaprenyl diphosphate synthase | Farnesyl diphosphate + 8 Isopentenyl diphosphate => 8 Diphosphate + Undecaprenyl diphosphate | cytosol | 2.5.1.31 | PPECC33_RS00905 | -
URFGTT | 2-Octaprenyl-6-methoxy-1,4-benzoquinone + S-Adenosyl-L-methionine => 2-Octaprenyl-3-methyl-6-methoxy-1,4-benzoquinone + S-Adenosyl-L-homocysteine + H+ | cytosol | 2.1.1.- | 1001989.3.3786_13.peg | -